Path2Models BMID000000142835: Streptomycin biosynthesis
Organism: Helicobacter pylori (strain 52)
2 reactions and 2 genes.
The model assigns no subsystems; reactions are grouped by the KEGG pathway of their KEGG reaction, so a group may be only a fragment of its pathway. Arrows are two-way because the pipeline did not curate directions.

1. ATP:D-glucose 6-phosphotransferase (MNXR2720_i), EC 2.7.1.1, 2.7.1.2
   H(+) + beta-D-glucose 6-phosphate(2-) + ADP ⇌ ATP + D-glucopyranose  (intracellular)
   Genes: HPKB_1033

2. alpha-D-Glucose 1-phosphate 1,6-phosphomutase (MNXR53829_i), EC 5.4.2.2, 5.4.2.5
   beta-D-glucose 6-phosphate(2-) ⇌ alpha-D-glucose 1-phosphate(2-)  (intracellular)
   Genes: HPKB_1211

Genes: HPKB_1033, HPKB_1211